One subsystem of blankName (saracardoso/Metabolic_Models), a genome-scale metabolic model of Homo sapiens: 52 reactions and 48 genes.

1. MAR03747, EC 2.6.1.42
   AKG + valine => 3-methyl-2-oxobutyrate + glutamate  (cytosol)
   Genes: BCAT1

2. Formation of 2-Hydroxy-Isovalerate, EC 1.1.1.27
   3-methyl-2-oxobutyrate + H+ + NADH <=> NAD+ + 2-Hydroxy-Isovalerate  (cytosol)
   Genes: (LDHB and LDHA) or LDHB or LDHA or UEVLD or LDHC or LDHAL6A or LDHAL6B
   Evidence: PMID 1429566

3. MAR03777, EC 2.6.1.42
   AKG + isoleucine => 2-oxo-3-methylvalerate + glutamate  (cytosol)
   Genes: BCAT1

4. Formation of 2-Hydroxy-3-Methyl-Valerate, EC 1.1.1.27
   2-oxo-3-methylvalerate + H+ + NADH => NAD+ + 2-Hydroxy-3-Methyl-Valerate  (cytosol)
   Genes: (LDHB and LDHA) or LDHB or LDHA or UEVLD or LDHC or LDHAL6A or LDHAL6B
   Evidence: PMID 1429566 Closed in the default model.

5. MAR04797, EC 1.2.1.3
   2-methyl-3-oxopropanoate + H2O + NAD+ => 2 H+ + methylmalonate + NADH  (cytosol)
   Genes: ALDH3A2 or ALDH2 or ALDH1B1 or ALDH9A1 or ALDH7A1
   Evidence: PMID 10947204, 10989432, 1527093, 16683190, 8120000, 8155713, 8634152, 9787093 Closed in the default model.

6. MAR06923, EC 2.6.1.42, 2.6.1.6
   AKG + leucine => 4-methyl-2-oxopentanoate + glutamate  (cytosol)
   Genes: BCAT1

7. MAR06924, EC 1.13.11.-
   4-methyl-2-oxopentanoate + O2 => beta-hydroxy-beta-methylbutyrate + CO2  (cytosol)
   Genes: ALOXE3 or ALOX12B or IDO2
   Evidence: PMID 11027593, 11027593, 11027593, 11027593

8. MAR03769, EC 1.3.8.4
   3-methylcrotonyl-CoA + ubiquinol <=> isovaleryl-CoA + ubiquinone  (mitochondria)
   Genes: IVD
   Evidence: PMID 3597357, 9214289

9. MAR03773, EC 6.4.1.4
   3-methylcrotonyl-CoA + ATP + HCO3- => 3-methylglutaconyl-CoA + ADP + H+ + Pi  (mitochondria)
   Genes: MCCC1 and MCCC2
   Evidence: PMID 11401427

10. MAR03775, EC 4.2.1.18
   3-methylglutaconyl-CoA + H2O <=> HMG-CoA  (mitochondria)
   Genes: AUH
   Evidence: PMID 3071703

11. Formation of 3-Methyl-Glutaconate
   3-methylglutaconyl-CoA + H2O => CoA + H+ + 3-Methyl-Glutaconate  (mitochondria)
   Evidence: PMID 7603789 Closed in the default model.

12. MAR03790, EC 1.2.3.1
   2-methyl-3-oxopropanoate + H2O + O2 => H+ + H2O2 + methylmalonate  (cytosol)
   Genes: AOX1
   Evidence: PMID 11569919, 16143537 Closed in the default model.

13. Glycine N-Acyltransferase, Phenylacetate, EC 2.3.1.13
   glycine + phenylacetyl-CoA => CoA + H+ + Phenylacetylglycine_phacgly  (cytosol) Closed in the default model.

14. Formation of 3-Hydroxy-3-Methyl-Glutarate
   H2O + HMG-CoA => CoA + H+ + 3-Hydroxy-3-Methyl-Glutarate  (cytosol)
   Evidence: PMID 11755680, 20470824

15. Formation of 3-Methyl-Glutarate
   H+ + NADPH + 3-Methyl-Glutaconate => NADP+ + 3-Methyl-Glutarate  (cytosol)
   Evidence: PMID 20882351, 21050883 Closed in the default model.

16. Formation of 3-Hydroxy-Isovalerate
   H2O + 3-Hydroxyisovaleryl Coenzyme A => CoA + H+ + 3-Hydroxyisovaleric Acid  (mitochondria)
   Evidence: PMID 4684367, 7116632 Closed in the default model.

17. MAR03206, EC 2.3.1.16
   2-methylacetoacetyl-CoA + CoA => acetyl-CoA + propanoyl-CoA  (mitochondria)
   Genes: HADHA and HADHB and ACAA2
   Evidence: PMID 10064897, 1121274, 15043762, 2575092, 6378901, 7958339

18. Acetylation of Isoleucine
   acetyl-CoA + isoleucine => CoA + H+ + Acetyl Isoleucine (Chemspider Id: 9964364)  (mitochondria)
   Evidence: PMID 24816252 Closed in the default model.

19. Acetylation of Leucine
   acetyl-CoA + leucine => CoA + H+ + N-Acetylleucine  (mitochondria)
   Evidence: PMID 24816252 Closed in the default model.

20. MAR03208, EC 6.4.1.3
   ATP + HCO3- + propanoyl-CoA => ADP + H+ + methylmalonyl-CoA + Pi  (mitochondria)
   Genes: PCCB and PCCA
   Evidence: PMID 2740237, 6765947

21. MAR03213, EC 5.1.99.1
   methylmalonyl-CoA => (R)-methylmalonyl-CoA  (mitochondria)
   Genes: MCEE
   Evidence: PMID 11481338, 2862845, 3071715, 13934211, 11481338

22. MAR03215, EC 5.4.99.2
   (R)-methylmalonyl-CoA => succinyl-CoA  (mitochondria)
   Genes: MMUT
   Evidence: PMID 2453061, 6124211, 9285782

23. MAR08787, EC 4.1.1.9
   H+ + methylmalonyl-CoA => CO2 + propanoyl-CoA  (mitochondria)
   Genes: MLYCD

24. MAR03211, EC 1.3.8.7
   propanoyl-CoA + ubiquinone => acrylyl-CoA + ubiquinol  (mitochondria)
   Genes: ACADM
   Evidence: PMID 10502673, 3597357, 4062874

25. MAR03796, EC 6.2.1.1, 6.2.1.17
   AMP + H+ + propanoyl-CoA => CoA + propinol adenylate  (mitochondria)
   Genes: ACSS3 or ACSS2 or ACSS1
   Evidence: PMID 10843999, 1924964, 2009071, 2884217, 7341659 Closed in the default model.

26. (S)-Methylmalonyl Coenzyme A Hydrolase, EC 3.1.2.17
   H2O + methylmalonyl-CoA <=> CoA + H+ + methylmalonate  (mitochondria)
   Evidence: PMID 3071714, 6885824

27. MAR03763, EC 3.1.2.17, 1.2.1.18
   CoA + H+ + methylmalonate => (R)-methylmalonyl-CoA + H2O  (mitochondria)
   Genes: ALDH6A1
   Evidence: PMID 3071714, 6885824 Closed in the default model.

28. MAR03744, EC 2.6.1.42
   AKG + valine => 3-methyl-2-oxobutyrate + glutamate  (mitochondria)
   Genes: BCAT2
   Evidence: PMID 12234469, 12504794, 8938168, 9681479, 974100

29. MAR03748, EC 1.2.1.25
   3-methyl-2-oxobutyrate + CoA + NAD+ => CO2 + isobutyryl-CoA + NADH  (mitochondria)
   Genes: BCKDHB and TMEM91 and BCKDHA

30. MAR06417, EC 2.3.1.168
   CoA + S-(2-methylpropanoyl)-dihydrolipoamide <=> dihydrolipoamide + isobutyryl-CoA  (mitochondria)
   Genes: DBT
   Evidence: PMID 9665099, 2699399, 9665099, 2699399

31. MAR03751, EC 1.3.8.1, 1.3.99.12
   isobutyryl-CoA + ubiquinone => methacrylyl-CoA + ubiquinol  (mitochondria)
   Genes: ACADS or ACADSB
   Evidence: PMID 12855692, 6401712, 6874697, 3597357

32. MAR03753, EC 4.2.1.17
   H2O + methacrylyl-CoA => 3-hydroxyisobutyryl-CoA  (mitochondria)
   Genes: HADHA and EHHADH and ECHS1
   Evidence: PMID 10671535, 12467702

33. MAR03755, EC 3.1.2.4
   3-hydroxyisobutyryl-CoA + H2O => 3-hydroxyisobutyrate + CoA + H+  (mitochondria)
   Genes: HIBCH
   Evidence: PMID 11580916, 8188708

34. MAR03757, EC 1.1.1.31, 1.1.1.35
   3-hydroxyisobutyrate + NAD+ => 2-methyl-3-oxopropanoate + H+ + NADH  (mitochondria)
   Genes: HSD17B10 or HIBADH or HADH
   Evidence: PMID 10329704, 10989433, 16466957, 16794601, 6773478, 8313870, 8687463

35. MAR03761, EC 1.2.1.18
   2-methyl-3-oxopropanoate + CoA + NAD+ => (R)-methylmalonyl-CoA + H+ + NADH  (mitochondria)
   Genes: ALDH6A1
   Evidence: PMID 10989432, 2768248

36. MAR03795, EC 1.2.1.27
   2-methyl-3-oxopropanoate + CoA + NAD+ => CO2 + NADH + propanoyl-CoA  (mitochondria)
   Genes: ALDH6A1
   Evidence: PMID 10989432, 1527093, 2768248, 8120000 Closed in the default model.

37. MAR08088, EC 2.6.1.22
   2-methyl-3-oxopropanoate + glutamate <=> AKG + L-3-amino-isobutanoate  (mitochondria)
   Genes: ABAT

38. MAR03778, EC 2.6.1.42
   AKG + isoleucine => 2-oxo-3-methylvalerate + glutamate  (mitochondria)
   Genes: BCAT2
   Evidence: PMID 12234469, 12504794, 8938168, 9681479, 974100

39. MAR06419, EC 1.2.4.4
   2-oxo-3-methylvalerate + H+ + lipoamide => CO2 + S-(2-methylbutanoyl)-dihydrolipoamide  (mitochondria)
   Genes: BCKDHB and TMEM91 and BCKDHA
   Evidence: PMID 11839747, 12387880, 15576032

40. MAR06420, EC 2.3.1.168
   CoA + S-(2-methylbutanoyl)-dihydrolipoamide => 2-methylbutyryl-CoA + dihydrolipoamide  (mitochondria)
   Genes: DBT
   Evidence: PMID 1943690

41. MAR03783, EC 1.3.8.1, 1.3.99.12
   2-methylbutyryl-CoA + ubiquinone <=> tiglyl-CoA + ubiquinol  (mitochondria)
   Genes: ACADS or ACADSB
   Evidence: PMID 6401712

42. MAR03785, EC 4.2.1.17
   H2O + tiglyl-CoA => (S)-3-hydroxy-2-methylbutyryl-CoA  (mitochondria)
   Genes: HADHA and EHHADH and ECHS1
   Evidence: PMID 10671535, 12467702

43. MAR03823, EC 1.1.1.178, 1.1.1.35
   (S)-3-hydroxy-2-methylbutyryl-CoA + NAD+ <=> 2-methylacetoacetyl-CoA + H+ + NADH  (mitochondria)
   Genes: HSD17B10 or HADH
   Evidence: PMID 10329704, 7639524, 8687463

44. Formation of 2-Methyl-3-Hydroxy-Butyrate
   (S)-3-hydroxy-2-methylbutyryl-CoA + H2O => CoA + H+ + 2-Methyl-3-Hydroxy-Butyrate  (mitochondria)
   Evidence: PMID 10755375, 1861461, 8487503 Closed in the default model.

45. MAR03780, EC 1.2.1.25
   2-oxo-3-methylvalerate + CoA + NAD+ => 2-methylbutyryl-CoA + CO2 + NADH  (mitochondria)
   Genes: BCKDHB and TMEM91 and BCKDHA

46. MAR03792, EC 2.6.1.22, 2.6.1.40
   2-methyl-3-oxopropanoate + glutamate => AKG + D-3-amino-isobutanoate  (mitochondria)
   Genes: AGXT2 or ABAT
   Evidence: PMID 5773299 Closed in the default model.

47. MAR03765, EC 2.6.1.42, 2.6.1.6
   AKG + leucine => 4-methyl-2-oxopentanoate + glutamate  (mitochondria)
   Genes: BCAT2
   Evidence: PMID 12234469, 12504794, 8938168, 9681479, 974100

48. MAR06421, EC 1.2.4.4
   4-methyl-2-oxopentanoate + H+ + lipoamide => CO2 + S-(3-methylbutanoyl)-dihydrolipoamide  (mitochondria)
   Genes: BCKDHB and TMEM91 and BCKDHA
   Evidence: PMID 11839747, 12387880, 15576032

49. MAR06422, EC 2.3.1.168
   CoA + S-(3-methylbutanoyl)-dihydrolipoamide => dihydrolipoamide + isovaleryl-CoA  (mitochondria)
   Genes: DBT
   Evidence: PMID 1943690

50. MAR03767, EC 1.2.1.25
   4-methyl-2-oxopentanoate + CoA + NAD+ => CO2 + isovaleryl-CoA + NADH  (mitochondria)
   Genes: BCKDHB and TMEM91 and BCKDHA

51. MAR03759, EC 1.2.1.3, 1.2.3.1
   2-methyl-3-oxopropanoate + H2O + NAD+ => 2 H+ + methylmalonate + NADH  (mitochondria)
   Genes: ALDH3A2 or ALDH2 or ALDH1B1 or AOX1 or ALDH9A1 or ALDH7A1
   Evidence: PMID 10947204, 10989432, 1527093, 16683190, 8120000, 8155713, 8634152, 9787093 Closed in the default model.

52. MAR06416, EC 1.2.4.4
   3-methyl-2-oxobutyrate + H+ + lipoamide => CO2 + S-(2-methylpropanoyl)-dihydrolipoamide  (mitochondria)
   Genes: BCKDHB and TMEM91 and BCKDHA
   Evidence: PMID 11839747, 12387880, 15576032

Subsystem: Valine, leucine, and isoleucine metabolism